One subsystem of MegaModel for ASV00081 from 2 GCFs (ModelSEED/ProjectNotebooks), a genome-scale metabolic model of an organism or community that the file does not name: 15 reactions and 3 genes.
The model file names no subsystems; reactions are grouped by the subsystem or pathway that their identifiers have in BiGG, VMH, KEGG or MetaCyc, so a group may be only a fragment of its pathway.

reaction | equation | compartment | EC | gene rule | PMID
Hydrolysis of L-alanyl-L-aspartate | L-alanyl-L-aspartate + H2O <-> L-alanine + L-aspartate | cytosol | 3.4.11.23 | g.29550.CDS.1435 or g.29550.CDS.2361 or g.29550.CDS.2536 | -
Hydrolysis of L-alanyl-L-glutamine | L-alanyl-L-glutamine + H2O <-> L-glutamine + L-alanine | cytosol | 3.4.11.23 | g.29550.CDS.1435 or g.29550.CDS.2361 or g.29550.CDS.2536 | -
Hydrolysis of L-alanyl-L-glutamate | L-alanyl-L-glutamate + H2O <-> L-alanine + L-glutamate | cytosol | 3.4.11.23 | g.29550.CDS.1435 or g.29550.CDS.2536 or g.29550.CDS.2361 | -
Hydrolysis of L-alanylglycine | L-alanylglycine + H2O <-> Glycine + L-alanine | cytosol | 3.4.11.23 | g.29550.CDS.1435 or g.29550.CDS.2536 or g.29550.CDS.2361 | -
Hydrolysis of L-alanyl-L-histidine | L-alanyl-L-histidine + H2O <-> L-histidine + L-alanine | cytosol | 3.4.11.23 | g.29550.CDS.1435 or g.29550.CDS.2536 or g.29550.CDS.2361 | -
Hydrolysis of L-alanyl-L-leucine | L-alanyl-L-leucine + H2O <-> L-leucine + L-alanine | cytosol | 3.4.11.23 | g.29550.CDS.1435 or g.29550.CDS.2361 or g.29550.CDS.2536 | -
Hydrolysis of L-alanyl-L-threonine | L-alanyl-L-threonine + H2O <-> L-threonine + L-alanine | cytosol | 3.4.11.23 | g.29550.CDS.1435 or g.29550.CDS.2361 or g.29550.CDS.2536 | -
Hydrolysis of L-methionyl-L-alanine | L-methionyl-L-alanine + H2O <-> L-alanine + L-methionine | cytosol | 3.4.11.23 | g.29550.CDS.1435 or g.29550.CDS.2361 or g.29550.CDS.2536 | -
Hydrolysis of Glycyl-L-methionine | Glycyl-L-methionine + H2O <-> L-methionine + Glycine | cytosol | 3.4.11.23 | g.29550.CDS.1435 or g.29550.CDS.2536 or g.29550.CDS.2361 | -
Hydrolysis of Glycyl-L-asparagine | Glycyl-L-asparagine + H2O <-> L-asparagine + Glycine | cytosol | 3.4.11.23 | g.29550.CDS.1435 or g.29550.CDS.2361 or g.29550.CDS.2536 | -
Hydrolysis of Glycyl-L-aspartate | Glycyl-L-aspartate + H2O <-> L-aspartate + Glycine | cytosol | 3.4.11.23 | g.29550.CDS.1435 or g.29550.CDS.2536 or g.29550.CDS.2361 | -
Hydrolysis of Glycyl-L-glutamine | Glycyl-L-glutamine + H2O <-> L-glutamine + Glycine | cytosol | 3.4.11.23 | g.29550.CDS.1435 or g.29550.CDS.2361 or g.29550.CDS.2536 | -
Hydrolysis of Glycyl-L-glutamate | Glycyl-L-glutamate + H2O <-> L-glutamate + Glycine | cytosol | 3.4.11.23 | g.29550.CDS.1435 or g.29550.CDS.2361 or g.29550.CDS.2536 | -
Hydrolysis of Glycyl-L-tyrosine | Glycyl-L-tyrosine + H2O <-> L-tyrosine + Glycine | cytosol | 3.4.11.23 | g.29550.CDS.1435 or g.29550.CDS.2536 or g.29550.CDS.2361 | -
Gly-Cys aminopeptidase | Gly-Cys + H2O -> L-cysteine + Glycine | cytosol | - | g.29550.CDS.1435 or g.29550.CDS.2536 or g.29550.CDS.2361 | -

Subsystem: Peptide metabolism